Methionine and cysteine metabolism in an organism or community that the file does not name
Subsystem of Flavobacterium_sp_S21_bc17_testmultiplegenomes (TheMEMOLab/SalmonMicrobialGenomeAtlas_SMGA), a genome-scale metabolic model of an organism or community that the file does not name. It holds 19 reactions and 24 genes.

- 5 Methyltetrahydropteroyltri L glutamate + S-Adenosyl-L-homocysteine + H+ <=> S-Adenosyl-L-methionine + Tetrahydropteroyltri L glutamate in the cytosol. Methyltransferase, encoded by Flavobacterium_sp._S21_bc17__testmultiplegenomes.RAST.CDS.3377.
- S-Adenosyl-L-homocysteine + H2O <=> Adenosine + L-homocysteine in the cytosol. Adenosylhomocysteinase, encoded by Flavobacterium_sp._S21_bc17__testmultiplegenomes.RAST.CDS.3341.
- O-Acetyl-L-homoserine + Reduced thioredoxin + thiosulfate(2-) <=> Acetate + H+ + L-homocysteine + Sulfite + Oxidized thioredoxin in the cytosol. O-Acetyl-L-homoserine acetate-lyase, encoded by Flavobacterium_sp._S21_bc17__testmultiplegenomes.RAST.CDS.264 or Flavobacterium_sp._S21_bc17__testmultiplegenomes.RAST.CDS.259 or Flavobacterium_sp._S21_bc17__testmultiplegenomes.RAST.CDS.2261.
- O-Acetyl-L-serine + Reduced thioredoxin + thiosulfate(2-) <=> Acetate + L-cysteine + H+ + Sulfite + Oxidized thioredoxin in the cytosol. cysteine synthase (Thiosulfate), encoded by Flavobacterium_sp._S21_bc17__testmultiplegenomes.RAST.CDS.974.
- L-cysteine + H2O => Hydrogen sulfide + Ammonium + Pyruvate in the cytosol. Cysteine Desulfhydrase (EC 4.4.1.1, 4.4.1.28, 4.4.1.8), encoded by Flavobacterium_sp._S21_bc17__testmultiplegenomes.RAST.CDS.3568.
- O-Acetyl-L-homoserine + Hydrogen sulfide => Acetate + H+ + L-homocysteine in the cytosol. O-acetylhomoserine (thiol)-lyase (EC 2.5.1.49), encoded by Flavobacterium_sp._S21_bc17__testmultiplegenomes.RAST.CDS.2261 or Flavobacterium_sp._S21_bc17__testmultiplegenomes.RAST.CDS.259 or Flavobacterium_sp._S21_bc17__testmultiplegenomes.RAST.CDS.264.
- L-homocysteine + L-serine => L-cystathionine + H2O in the cytosol. Cystathionine Beta-Synthase (EC 4.2.1.22), encoded by Flavobacterium_sp._S21_bc17__testmultiplegenomes.RAST.CDS.2984 or Flavobacterium_sp._S21_bc17__testmultiplegenomes.RAST.CDS.2523.
- L-cystathionine + H2O => 2-Oxobutanoate + L-cysteine + Ammonium in the cytosol. Cystathionine G-Lyase (EC 4.4.1.1), encoded by Flavobacterium_sp._S21_bc17__testmultiplegenomes.RAST.CDS.3568.
- 2-Oxoglutarate + L-cysteine <=> L-glutamate + 3-mercaptopyruvate in the cytosol. Cysteine Transaminase (EC 2.6.1.1, 2.6.1.3), encoded by Flavobacterium_sp._S21_bc17__testmultiplegenomes.RAST.CDS.3178 or Flavobacterium_sp._S21_bc17__testmultiplegenomes.RAST.CDS.2930 or Flavobacterium_sp._S21_bc17__testmultiplegenomes.RAST.CDS.288.
- L-cysteine + O-Succinyl-L-homoserine => L-cystathionine + H+ + Succinate in the cytosol. O-succinylhomoserine lyase (L-cysteine) (EC 2.5.1.48), encoded by Flavobacterium_sp._S21_bc17__testmultiplegenomes.RAST.CDS.264 or Flavobacterium_sp._S21_bc17__testmultiplegenomes.RAST.CDS.259 or Flavobacterium_sp._S21_bc17__testmultiplegenomes.RAST.CDS.2261.
- 5-Methyltetrahydrofolate + L-homocysteine <=> H+ + L-methionine + 5,6,7,8-Tetrahydrofolate in the cytosol. 5-MethyltetrahydrofolateL-homocysteine S-methyltransferase, encoded by Flavobacterium_sp._S21_bc17__testmultiplegenomes.RAST.CDS.279 or Flavobacterium_sp._S21_bc17__testmultiplegenomes.RAST.CDS.277.
- ATP + H2O + L-methionine => S-Adenosyl-L-methionine + phosphate + Diphosphate in the cytosol. Methionine Adenosyltransferase (EC 2.5.1.6), encoded by Flavobacterium_sp._S21_bc17__testmultiplegenomes.RAST.CDS.258.
- L-Methionine Sulfoxide + Reduced thioredoxin <=> H2O + L-methionine + Oxidized thioredoxin in the cytosol. L-methionine-S-oxide reductase, reversible, encoded by Flavobacterium_sp._S21_bc17__testmultiplegenomes.RAST.CDS.2653 or Flavobacterium_sp._S21_bc17__testmultiplegenomes.RAST.CDS.1075.
- 5 Methyltetrahydropteroyltri L glutamate + L-homocysteine => L-methionine + Tetrahydropteroyltri L glutamate in the cytosol. 5 methyltetrahydropteroyltriglutamate homocysteine S methyltransferase, encoded by Flavobacterium_sp._S21_bc17__testmultiplegenomes.RAST.CDS.3377.
- O-Acetyl-L-serine + Hydrogen sulfide => Acetate + L-cysteine + H+ in the cytosol. cysteine synthase (EC 2.5.1.47, 2.5.1.65), encoded by Flavobacterium_sp._S21_bc17__testmultiplegenomes.RAST.CDS.974.
- Hydrogen sulfide + O-Succinyl-L-homoserine => H+ + L-homocysteine + Succinate in the cytosol. O-succinylhomoserine lyase (H2S), irreversible (EC 2.5.1.-, 2.5.1.48), encoded by Flavobacterium_sp._S21_bc17__testmultiplegenomes.RAST.CDS.2261 or Flavobacterium_sp._S21_bc17__testmultiplegenomes.RAST.CDS.259 or Flavobacterium_sp._S21_bc17__testmultiplegenomes.RAST.CDS.264.
- Phosphoadenosine phosphosulfate + Reduced thioredoxin => 2 H+ + adenosine 3,5-bismonophosphate(4-) + Sulfite + Oxidized thioredoxin in the cytosol. RE3009C, encoded by Flavobacterium_sp._S21_bc17__testmultiplegenomes.RAST.CDS.268 or (Flavobacterium_sp._S21_bc17__testmultiplegenomes.RAST.CDS.3372 or Flavobacterium_sp._S21_bc17__testmultiplegenomes.RAST.CDS.124 or Flavobacterium_sp._S21_bc17__testmultiplegenomes.RAST.CDS.2361 or Flavobacterium_sp._S21_bc17__testmultiplegenomes.RAST.CDS.2284).
- Acetyl-CoA + L-serine => O-Acetyl-L-serine + CoA in the cytosol. Serine acetyltransferase (EC 2.3.1.30), encoded by Flavobacterium_sp._S21_bc17__testmultiplegenomes.RAST.CDS.975.
- L-serine => Ammonium + Pyruvate in the cytosol. L-Serine Ammonia-Lyase Ec:4.3.1.17, encoded by Flavobacterium_sp._S21_bc17__testmultiplegenomes.RAST.CDS.1441 and Flavobacterium_sp._S21_bc17__testmultiplegenomes.RAST.CDS.1441.

Genes: Flavobacterium_sp._S21_bc17__testmultiplegenomes.RAST.CDS.3377, Flavobacterium_sp._S21_bc17__testmultiplegenomes.RAST.CDS.3341, Flavobacterium_sp._S21_bc17__testmultiplegenomes.RAST.CDS.2261, Flavobacterium_sp._S21_bc17__testmultiplegenomes.RAST.CDS.259, Flavobacterium_sp._S21_bc17__testmultiplegenomes.RAST.CDS.264, Flavobacterium_sp._S21_bc17__testmultiplegenomes.RAST.CDS.3568, Flavobacterium_sp._S21_bc17__testmultiplegenomes.RAST.CDS.974, Flavobacterium_sp._S21_bc17__testmultiplegenomes.RAST.CDS.3178, Flavobacterium_sp._S21_bc17__testmultiplegenomes.RAST.CDS.2930, Flavobacterium_sp._S21_bc17__testmultiplegenomes.RAST.CDS.288, Flavobacterium_sp._S21_bc17__testmultiplegenomes.RAST.CDS.2984, Flavobacterium_sp._S21_bc17__testmultiplegenomes.RAST.CDS.2523, Flavobacterium_sp._S21_bc17__testmultiplegenomes.RAST.CDS.258, Flavobacterium_sp._S21_bc17__testmultiplegenomes.RAST.CDS.2653, Flavobacterium_sp._S21_bc17__testmultiplegenomes.RAST.CDS.1075, Flavobacterium_sp._S21_bc17__testmultiplegenomes.RAST.CDS.279, Flavobacterium_sp._S21_bc17__testmultiplegenomes.RAST.CDS.277, Flavobacterium_sp._S21_bc17__testmultiplegenomes.RAST.CDS.268, Flavobacterium_sp._S21_bc17__testmultiplegenomes.RAST.CDS.3372, Flavobacterium_sp._S21_bc17__testmultiplegenomes.RAST.CDS.124, Flavobacterium_sp._S21_bc17__testmultiplegenomes.RAST.CDS.2361, Flavobacterium_sp._S21_bc17__testmultiplegenomes.RAST.CDS.2284, Flavobacterium_sp._S21_bc17__testmultiplegenomes.RAST.CDS.975, Flavobacterium_sp._S21_bc17__testmultiplegenomes.RAST.CDS.1441